iCBI676_SEED_model (TrinhLab/ctherm-gem): Valine, leucine and isoleucine biosynthesis
Organism: an organism or community that the file does not name
5 reactions and 4 genes.
The model file names no subsystems; reactions are grouped by the subsystem or pathway that their identifiers have in BiGG, VMH, KEGG or MetaCyc, so a group may be only a fragment of its pathway.

reaction | equation | compartment | EC | gene rule | PMID
KARI_23dhmb_c0: 2 3 Dihydroxy 3 methylbutanoate NADP plus oxidoreductase isomerizing | NADP + 2,3-Dihydroxy-isovalerate -> NADPH + 2-Oxo-3-hydroxyisovalerate + H+ | cytosol_0 | 1.1.1.86 | CLO1313_RS00540_CDS_1 | -
ACAS_2ahbut_c0: S 2 Aceto 2 hydroxybutanoate pyruvate lyase carboxylating | 2-Oxobutyrate + 2-Hydroxyethyl-ThPP -> TPP + 2-Aceto-2-hydroxybutanoate | cytosol_0 | 2.2.1.6 | CLO1313_RS00530_CDS_1 or CLO1313_RS00535_CDS_1 or CLO1313_RS01575_CDS_1 | -
KARI_c0: S 2 Aceto 2 hydroxybutanoate NADP plus oxidoreductase isomerizing | 2-Aceto-2-hydroxybutanoate -> (R)-3-Hydroxy-3-methyl-2-oxopentanoate | cytosol_0 | 1.1.1.86, 5.4.99.3 | CLO1313_RS00540_CDS_1 | -
KARI_23dhmp_c0: 2 3 Dihydroxy 3 methylpentanoate NADP plus oxidoreductase isomerizing | NADP + 2,3-Dihydroxy-3-methylvalerate -> H+ + NADPH + (R)-3-Hydroxy-3-methyl-2-oxopentanoate | cytosol_0 | 1.1.1.86 | CLO1313_RS00540_CDS_1 | -
KARI_3hmoa_c0: 2 Acetolactate methylmutase | ALCTT -> 2-Oxo-3-hydroxyisovalerate | cytosol_0 | 1.1.1.86, 5.4.99.3 | CLO1313_RS00540_CDS_1 | -